One subsystem of modelColonErrors (franciscozorrilla/Chalmers-iGEM2018), a genome-scale metabolic model of an organism or community that the file does not name: 38 reactions.

1. Acyl Coenzyme A Oxidase, EC 1.3.3.6
   hexacosenoyl-CoA + O2 => H2O2 + trans,cis-2,17-hexacosadienoyl-CoA  (peroxisome)

2. Enoyl Coenzyme A Hydratase, EC 4.2.1.17
   H2O + trans,cis-2,17-hexacosadienoyl-CoA => 3(S)-hydroxy-hexacosenoyl-CoA  (peroxisome)

3. 3-Hydroxyacyl Coenzyme A Dehydrogenase, EC 1.1.1.35, 1.1.1.211
   3(S)-hydroxy-hexacosenoyl-CoA + NAD+ => 3-oxo-hexacosenoyl-CoA + H+ + NADH  (peroxisome)

4. Acetyl Coenzyme A C-Acyltransferase, EC 2.3.1.16
   3-oxo-hexacosenoyl-CoA + CoA => (15Z)-tetracosenoyl-CoA + acetyl-CoA  (peroxisome)

5. Acyl Coenzyme A Oxidase, EC 1.3.3.6
   (15Z)-tetracosenoyl-CoA + O2 => H2O2 + trans,cis-2,15-tetracosadienoyl-CoA  (peroxisome)

6. Enoyl Coenzyme A Hydratase, EC 4.2.1.17
   H2O + trans,cis-2,15-tetracosadienoyl-CoA => 3(S)-hydroxy-cis-15-tetracosaenoyl-CoA  (peroxisome)

7. 3-Hydroxyacyl Coenzyme A Dehydrogenase, EC 1.1.1.35, 1.1.1.211
   3(S)-hydroxy-cis-15-tetracosaenoyl-CoA + NAD+ => 3-oxo-cis-15-tetracosaenoyl-CoA + H+ + NADH  (peroxisome)

8. Acetyl Coenzyme A C-Acyltransferase, EC 2.3.1.16
   3-oxo-cis-15-tetracosaenoyl-CoA + CoA => (13Z)-docosenoyl-CoA + acetyl-CoA  (peroxisome)

9. Acyl Coenzyme A Oxidase, EC 1.3.3.6
   (13Z)-docosenoyl-CoA + O2 => H2O2 + trans,cis-2,13-docosadienoyl-CoA  (peroxisome)

10. Enoyl Coenzyme A Hydratase, EC 4.2.1.17
   H2O + trans,cis-2,13-docosadienoyl-CoA => 3(S)-hydroxy-13-cis-docosenoyl-CoA  (peroxisome)

11. 3-Hydroxyacyl Coenzyme A Dehydrogenase, EC 1.1.1.35, 1.1.1.211
   3(S)-hydroxy-13-cis-docosenoyl-CoA + NAD+ => 3-oxo-13cis-docosenoyl-CoA + H+ + NADH  (peroxisome)

12. Acetyl Coenzyme A C-Acyltransferase, EC 2.3.1.16
   3-oxo-13cis-docosenoyl-CoA + CoA => (11Z)-eicosenoyl-CoA + acetyl-CoA  (peroxisome)

13. Acyl Coenzyme A Oxidase, EC 1.3.3.6
   (11Z)-eicosenoyl-CoA + O2 => H2O2 + trans,cis-2,11-eicosadienoyl-CoA  (peroxisome)

14. Enoyl Coenzyme A Hydratase, EC 4.2.1.17
   H2O + trans,cis-2,11-eicosadienoyl-CoA => 3(S)-hydroxy-11-cis-eicosenoyl-CoA  (peroxisome)

15. 3-Hydroxyacyl Coenzyme A Dehydrogenase, EC 1.1.1.35, 1.1.1.211
   3(S)-hydroxy-11-cis-eicosenoyl-CoA + NAD+ => 3-oxo-11-cis-eicosenoyl-CoA + H+ + NADH  (peroxisome)

16. Acetyl Coenzyme A C-Acyltransferase, EC 2.3.1.16
   3-oxo-11-cis-eicosenoyl-CoA + CoA => acetyl-CoA + oleoyl-CoA  (peroxisome)

17. Acyl Coenzyme A Oxidase, EC 1.3.3.6
   O2 + oleoyl-CoA => H2O2 + trans,cis-octadeca-2,9-dienoyl-CoA  (peroxisome)

18. Enoyl Coenzyme A Hydratase, EC 4.2.1.17
   H2O + trans,cis-octadeca-2,9-dienoyl-CoA => (S)-3-hydroxyoleyleoyl-CoA  (peroxisome)

19. 3-Hydroxyacyl Coenzyme A Dehydrogenase, EC 1.1.1.35, 1.1.1.211
   (S)-3-hydroxyoleyleoyl-CoA + NAD+ => 3-oxooleoyl-CoA + H+ + NADH  (peroxisome)

20. Acetyl Coenzyme A C-Acyltransferase, EC 2.3.1.16
   3-oxooleoyl-CoA + CoA => 7-hexadecenoyl-CoA + acetyl-CoA  (peroxisome)

21. Acyl Coenzyme A Oxidase, EC 1.3.3.6
   7-hexadecenoyl-CoA + O2 => H2O2 + trans,cis-hexadeca-2,7-dienoyl-CoA  (peroxisome)

22. Enoyl Coenzyme A Hydratase, EC 4.2.1.17
   H2O + trans,cis-hexadeca-2,7-dienoyl-CoA => (S)-3-hydroxy-7-hexadecenoyl-CoA  (peroxisome)

23. 3-Hydroxyacyl Coenzyme A Dehydrogenase, EC 1.1.1.35, 1.1.1.211
   (S)-3-hydroxy-7-hexadecenoyl-CoA + NAD+ => 3-oxo-7-hexadecenoyl-CoA + H+ + NADH  (peroxisome)

24. Acetyl Coenzyme A C-Acyltransferase, EC 2.3.1.16
   3-oxo-7-hexadecenoyl-CoA + CoA => 5-tetradecenoyl-CoA + acetyl-CoA  (peroxisome)

25. Acyl Coenzyme A Oxidase, EC 1.3.3.6
   5-tetradecenoyl-CoA + O2 => H2O2 + trans,cis-myristo-2,5-dienoyl-CoA  (peroxisome)

26. Enoyl Coenzyme A Hydratase, EC 4.2.1.17
   H2O + trans,cis-myristo-2,5-dienoyl-CoA => cis-(3S)-hydroxytetradec-5-enoyl-CoA  (peroxisome)

27. 3-Hydroxyacyl Coenzyme A Dehydrogenase, EC 1.1.1.35, 1.1.1.211
   cis-(3S)-hydroxytetradec-5-enoyl-CoA + NAD+ => 3-oxomyrist-5-enoyl-CoA + H+ + NADH  (peroxisome)

28. Acetyl Coenzyme A C-Acyltransferase, EC 2.3.1.16
   3-oxomyrist-5-enoyl-CoA + CoA => (3Z)-dodecenoyl-CoA + acetyl-CoA  (peroxisome)

29. HMR_3355, EC 5.3.3.8
   (2E)-dodecenoyl-CoA <=> (3Z)-dodecenoyl-CoA  (peroxisome)

30. HMR_3364, EC 1.3.3.6
   O2 + palmitoleoyl-CoA => H2O2 + trans,cis-hexadeca-2,9-dienoyl-CoA  (peroxisome)

31. HMR_3365, EC 4.2.1.17
   H2O + trans,cis-hexadeca-2,9-dienoyl-CoA => (S)-3-hydroxypalmitoleoyl-CoA  (peroxisome)

32. HMR_3367, EC 1.1.1.35, 1.1.1.211
   (S)-3-hydroxypalmitoleoyl-CoA + NAD+ => 3-oxopalmitoleoyl-CoA + H+ + NADH  (peroxisome)

33. HMR_3368, EC 2.3.1.16
   3-oxopalmitoleoyl-CoA + CoA => (7Z)-tetradecenoyl-CoA + acetyl-CoA  (peroxisome)

34. HMR_3369, EC 1.3.3.6
   (7Z)-tetradecenoyl-CoA + O2 => H2O2 + trans,cis-myristo-2,7-dienoyl-CoA  (peroxisome)

35. HMR_3370, EC 4.2.1.17
   H2O + trans,cis-myristo-2,7-dienoyl-CoA => cis-(3S)-hydroxytetradec-7-enoyl-CoA  (peroxisome)

36. HMR_3372, EC 1.1.1.35, 1.1.1.211
   cis-(3S)-hydroxytetradec-7-enoyl-CoA + NAD+ => 3-oxomyrist-7-enoyl-CoA + H+ + NADH  (peroxisome)

37. HMR_3373, EC 2.3.1.16
   3-oxomyrist-7-enoyl-CoA + CoA => (5Z)-dodecenoyl-CoA + acetyl-CoA  (peroxisome)

38. HMR_3375, EC 5.3.3.8
   (2E)-dodecenoyl-CoA <=> (5Z)-dodecenoyl-CoA  (peroxisome)

Subsystem: Beta oxidation of unsaturated fatty acids (n-9) (peroxisomal)